# DNA replication - Ligilactobacillus salivarius UCC118
KEGG pathway lsl03030
Organism: Ligilactobacillus salivarius UCC118 (Prokaryotes > Bacteria > Bacilli > Ligilactobacillus)
Projected from a reference pathway through KEGG orthologs, so not all of it need apply to this organism.
Class: Genetic Information Processing > Replication and repair

[Genes]
- dnaQ (LSL_1149): DNA-directed DNA polymerase III, epsilon chain [K02342; EC 2.7.7.7]
- dnaE (LSL_0865): DNA polymerase III alpha subunit [K02337; EC 2.7.7.7]
- dnaE (LSL_0567): DNA polymerase III alpha subunit [K03763; EC 2.7.7.7]
- dnaX (LSL_1228): DNA polymerase III subunit gamma/tau [K02343; EC 2.7.7.7]
- holB (LSL_1223): DNA polymerase III, delta' subunit [K02341; EC 2.7.7.7]
- holA (LSL_0681): DNA polymerase III, delta subunit [K02340; EC 2.7.7.7]
- dnaN (LSL_0002): DNA polymerase III, beta chain [K02338; EC 2.7.7.7]
- dnaB (LSL_1726): Replicative DNA helicase [K02314; EC 5.6.2.3]
- dnaG (LSL_0910): DNA primase [K02316; EC 2.7.7.101]
- ssb (LSL_0008): Single-strand DNA binding protein [K03111]
- rnhA (LSL_0415): Ribonuclease HI [K03469; EC 3.1.26.4]
- LSL_0840: Ribonuclease HI / Cell wall enzyme EBSB [K03469; EC 3.1.26.4]
- rnhB (LSL_0718): Ribonuclease HII [K03470; EC 3.1.26.4]
- polA (LSL_0488): DNA polymerase I [K02335; EC 2.7.7.7]
- lig (LSL_1348): NAD-dependent DNA ligase [K01972; EC 6.5.1.2]
